Model Exported from COBRA Toolbox (emilpaulitz/PCM): MetaCyc:thiazole component of thiamine diphosphate biosynthesis III
Organism: Arabidopsis thaliana
3 reactions and 1 gene.

1. NAD+:glycine ADP-D-ribosyltransferase (dehydroalanine-producing), EC 2.4.2.60
   NAD+ + Glycine + H+, proton + [Protein]-L-cysteine => 3 H2O, water + ADP-5-ethyl-4-methylthiazole-2-carboxylate + Nicotinamide + [Protein]-dehydroalanine  (chloroplast)
   Genes: THI1 [At5g54770]

2. R10711
   H2O, water + ADP-5-ethyl-4-methylthiazole-2-carboxylate <=> Adenosine 5-monophosphate + 2 H+, proton + 2-(2-Carboxy-4-methylthiazol-5-yl)ethyl phosphate  (chloroplast)
   Genes: THI1 [At5g54770]

3. unknown reaction; added to make thiamine phostphate biosynthesis possible
   H+, proton + Hydrosulfide + [Protein]-dehydroalanine => [Protein]-L-cysteine  (chloroplast)